1496.2746.PATRIC.KEGGprot.bhi (csbl/cdifficile_diet_interactions): Lipopolysaccharide biosynthesis
Organism: an organism or community that the file does not name
4 reactions and 4 genes.
The model file names no subsystems; reactions are grouped by the subsystem or pathway that their identifiers have in BiGG, VMH, KEGG or MetaCyc, so a group may be only a fragment of its pathway.
Gene identifiers with a prefix, such as bacc:BRDCF_p905, appear to be sequence matches in KEGG and can belong to other species.

1. Udp-2,3-Bis(3-Hydroxytetradecanoyl)Glucosamine:2,3-Bis-(3-Hydroxytetradecanoyl)-Alpha-D-Glucosaminyl-1-Phosphate 2,3-Bis(3-Hydroxytetradecanoyl)-Glucosaminyltransferase, EC 2.4.1.182
   UDP-2,3-bis(3-hydroxytetradecanoyl)glucosamine + Lipid X ⇌ Lipid A disaccharide + UDP  (cytosol)
   Genes: bacc:BRDCF_p905

2. 3-Deoxy-Manno-Octulosonate-8-Phosphatase, EC 3.1.3.45
   3-Deoxy-D-manno-octulosonate8-phosphate + H2O → KDO + Phosphate  (cytosol)
   Genes: era:ERE_05920

3. CTP:3-deoxy-D-manno-octulosonate cytidylyltransferase, EC 2.7.7.38
   CTP + KDO → CMP-KDO + PPi + H+  (cytosol)
   Genes: cmed:FE773_05215

4. Endotoxin Synthesis (myristoyl transferase), EC 2.3.1.-
   kdo2-lipid a + ACP ⇌ Lauroyl-KDO2-lipid IV(A) + Myristoyl-ACP  (cytosol)
   Genes: btrh:F543_17070

Genes: bacc:BRDCF_p905, era:ERE_05920, cmed:FE773_05215, btrh:F543_17070